Lipopolysaccharide biosynthesis in Aliivibrio salmonicida (strain LFI1238)
Subsystem of Path2Models BMID000000141754, a genome-scale metabolic model of Aliivibrio salmonicida (strain LFI1238). It holds 21 reactions and 21 genes.
The model assigns no subsystems; reactions are grouped by the KEGG pathway of their KEGG reaction, so a group may be only a fragment of its pathway. Arrows are two-way because the pipeline did not curate directions.

1. D-glycero-beta-D-manno-heptose-7-phosphate aldose-ketose-isomerase, EC 5.3.1.28
   sedoheptulose 7-phosphate(2-) <=> D-glycero-beta-D-manno-heptose 7-phosphate  (intracellular)
   Genes: VSAL_I2393

2. ATP:D-glycero-beta-D-manno-heptose 7-phosphate 1-phosphotransferase, EC 2.7.1.167
   H(+) + D-glycero-beta-D-manno-heptose 1,7-bisphosphate + ADP <=> D-glycero-beta-D-manno-heptose 7-phosphate + ATP  (intracellular)
   Genes: VSAL_I2676

3. D-glycero-beta-D-manno-heptose 1,7-bisphosphate 7-phosphohydrolase, EC 3.1.3.82
   D-glycero-beta-D-manno-heptose 1,7-bisphosphate + H2O <=> D-glycero-beta-D-manno-heptose 1-phosphate + phosphate  (intracellular)
   Genes: VSAL_I0885

4. ATP:D-glycero-beta-D-manno-heptose 1-phosphate adenylyltransferase, EC 2.7.7.70
   H(+) + D-glycero-beta-D-manno-heptose 1-phosphate + ATP <=> diphosphate(3-) + ADP-D-glycero-D-manno-heptose(2-)  (intracellular)
   Genes: VSAL_I2676

5. ADP-D-glycero-D-manno-heptose 6-epimerase, EC 5.1.3.20
   ADP-D-glycero-D-manno-heptose(2-) <=> ADP-L-glycero-beta-D-manno-heptose  (intracellular)
   Genes: VSAL_I0159 or VSAL_I0264

6. CTP:3-deoxy-D-manno-octulosonate cytidylyltransferase, EC 2.7.7.38
   H(+) + diphosphate(3-) + CMP-3-deoxy-D-manno-octulosonate <=> CTP(3-) + 3-deoxy-D-manno-octulosonate  (intracellular)
   Genes: VSAL_II0732

7. 3-Deoxy-D-manno-octulosonate-8-phosphate 8-phosphohydrolase, EC 3.1.3.45
   phosphate + 3-deoxy-D-manno-octulosonate <=> 8-phosphonato-3-deoxy-D-manno-oct-2-ulosonate(3-) + H2O  (intracellular)
   Genes: VSAL_I0502

8. phosphoenolpyruvate:D-arabinose-5-phosphate C-(1-carboxyvinyl)transferase (phosphate-hydrolysing, 2-carboxy-2-oxoethyl-forming), EC 2.5.1.55, 4.1.2.16
   D-arabinose 5-phosphate + H2O + phosphoenolpyruvate <=> 8-phosphonato-3-deoxy-D-manno-oct-2-ulosonate(3-) + phosphate  (intracellular)
   Genes: VSAL_I0794

9. R05075, EC 2.3.1.-
   holo-[acyl-carrier protein] + Kdo2-lipid A(6-) <=> (KDO)2-(lauroyl)-lipid IVA + myristoyl-[acyl-carrier protein]  (intracellular)
   Genes: VSAL_I2175

10. R05146, EC 2.3.1.-
   (KDO)2-(lauroyl)-lipid IVA + holo-[acyl-carrier protein] <=> a dodecanoyl-[acp] + (KDO)2-lipid IVA  (intracellular)
   Genes: VSAL_I0195 or VSAL_II0518

11. CMP-3-deoxy-D-manno-oct-2-ulosonate:(KDO)-lipid IVA 3-deoxy-D-manno-oct-2-ulosonate transferase, EC 2.4.99.13
   H(+) + CMP + (KDO)2-lipid IVA <=> (KDO)-lipid IVA + CMP-3-deoxy-D-manno-octulosonate  (intracellular)
   Genes: VSAL_I0162 or VSAL_I0261

12. CMP-3-deoxy-D-manno-oct-2-ulosonate:lipid IVA 3-deoxy-D-manno-oct-2-ulosonate transferase, EC 2.4.99.12
   H(+) + (KDO)-lipid IVA + CMP <=> lipid IVA(4-) + CMP-3-deoxy-D-manno-octulosonate  (intracellular)
   Genes: VSAL_I0162 or VSAL_I0261

13. ATP:2,3,2',3'-tetrakis(3-hydroxytetradecanoyl)-D-glucosaminyl-beta-D-1,6-glucosaminyl-alpha-phosphate 4-O'-phosphotransferase, EC 2.7.1.130
   H(+) + lipid IVA(4-) + ADP <=> lipid A disaccharide + ATP  (intracellular)
   Genes: VSAL_II0734

14. UDP-2,3-bis(3-hydroxytetradecanoyl)glucosamine:2,3-bis-(3-hydroxytetradecanoyl)-alpha-D-glucosaminyl-1-phosphate 2,3-bis(3-hydroxytetradecanoyl)-glucosaminyltransferase, EC 2.4.1.182
   H(+) + lipid A disaccharide + UDP <=> UDP-2,3-bis(3-hydroxytetradecanoyl)-D-glucosamine(2-) + lipid X(2-)  (intracellular)
   Genes: VSAL_I2414

15. UDP-2,3-bis[(3R)-3-hydroxymyristoyl]-alpha-D-glucosamine 2,3-bis[(3R)-3-hydroxymyristoyl]-beta-D-glucosaminyl 1-phosphate phosphohydrolase, EC 3.6.1.54
   2 H(+) + lipid X(2-) + UMP(2-) <=> UDP-2,3-bis(3-hydroxytetradecanoyl)-D-glucosamine(2-) + H2O  (intracellular)
   Genes: VSAL_I1938

16. (3R)-3-hydroxymyristoyl-[acyl-carrier protein]:UDP-3-O-[(3R)-3-hydroxymyristoyl]-alpha-D-glucosamine N-acetyltransferase, EC 2.3.1.191
   UDP-2,3-bis(3-hydroxytetradecanoyl)-D-glucosamine(2-) + holo-[acyl-carrier protein] <=> (3R)-3-Hydroxytetradecanoyl-[acyl-carrier protein] + UDP-3-O-[(3R)-3-hydroxytetradecanoyl]-D-glucosamine(1-)  (intracellular)
   Genes: VSAL_I2417

17. (R)-3-Hydroxytetradecanoly-[acyl-carrier-protein]:UDP-N-acetyl-glucosamine 3-O-(3-hydroxytetradecanoyl)transferase, EC 2.3.1.129
   UDP-3-O-[(3R)-3-hydroxytetradecanoyl]-N-acetyl-alpha-D-glucosamine + holo-[acyl-carrier protein] <=> (3R)-3-Hydroxytetradecanoyl-[acyl-carrier protein] + UDP-N-acetyl-alpha-D-glucosamine(2-)  (intracellular)
   Genes: VSAL_I2415

18. UDP-3-O-[(3R)-3-hydroxymyristoyl]-N-acetylglucosamine amidohydrolase, EC 3.5.1.108
   H2O + UDP-3-O-[(3R)-3-hydroxytetradecanoyl]-N-acetyl-alpha-D-glucosamine <=> UDP-3-O-[(3R)-3-hydroxytetradecanoyl]-D-glucosamine(1-) + acetate  (intracellular)
   Genes: VSAL_I2639

19. ATP:(KDO)-lipid IVA 3-deoxy-alpha-D-manno-oct-2-ulopyranose 4-phosphotransferase, EC 2.7.1.166
   H(+) + 4-phospho-(KDO)-lipid IVA + ADP <=> (KDO)-lipid IVA + ATP  (intracellular)
   Genes: VSAL_I0182 or VSAL_I0241

20. D-glycero-alpha-D-manno-heptose 1,7-bisphosphate 7-phosphohydrolase, EC 3.1.3.83
   H2O + D-glycero-alpha-D-manno-heptose 1,7-bisphosphate <=> D-glycero-alpha-D-manno-heptose 1-phosphate + phosphate  (intracellular)
   Genes: VSAL_I0885

21. D-glycero-alpha-D-manno-heptose 7-phosphate aldose-ketose-isomerase, EC 5.3.1.28
   sedoheptulose 7-phosphate(2-) <=> D-glycero-alpha-D-manno-heptose 7-phosphate  (intracellular)
   Genes: VSAL_I2393